Aminoacyl-tRNA biosynthesis in Porphyromonas gingivalis 381
Subsystem of 1403335.5 (emmamglass/Bacterial_Pathogens_GENRE_Database), a genome-scale metabolic model of Porphyromonas gingivalis 381. It holds 21 reactions and 28 genes.
The model file names no subsystems; reactions are grouped by the subsystem or pathway that their identifiers have in BiGG, VMH, KEGG or MetaCyc, so a group may be only a fragment of its pathway.
Identifiers like pgn:PGN_1218 are KEGG genes, often of other species, which seem to stand in for this genome's matching genes.

1. Asparaginyl-Trna Synthetase, Miotchondrial (rxn30354_c), EC 6.1.1.22
   L-Asparagine + tRNA(Asn) + ATP ⇌ Asn-tRNA(Asn) + PPi + AMP + H+  (cytosol)
   Genes: pgn:PGN_1218

2. Aspartyl-tRNA synthetase (rxn30161_c), EC 6.1.1.12, 6.1.1.23
   tRNA(Asp) + ATP + L-Aspartate ⇌ L-Aspartyl-tRNA(Asp) + PPi + AMP + H+  (cytosol)
   Genes: pgn:PGN_0266

3. L-Tyrosine:tRNA(Tyr) ligase (AMP-forming) (rxn30167_c), EC 6.1.1.1
   tRNA(Tyr) + ATP + L-Tyrosine ⇌ L-Tyrosyl-tRNA(Tyr) + PPi + AMP + H+  (cytosol)
   Genes: pgn:PGN_0360 or mbc:MYB_02065

4. L-Lysine:tRNALys ligase (AMP-forming) (rxn30164_c), EC 6.1.1.6
   tRNA(Lys) + ATP + L-Lysine ⇌ L-Lysyl-tRNA + PPi + AMP  (cytosol)
   Genes: glp:Glo7428_0872 or ahk:NCTC10172_01115 or sng:SNE_A16900 or pgn:PGN_1157

5. L-Cysteine:tRNA(Cys) ligase (AMP-forming) (rxn06435_c), EC 6.1.1.16
   tRNA(Cys) + ATP + L-Cysteine ⇌ L-Cysteinyl-tRNA(Cys) + PPi + AMP + H+  (cytosol)
   Genes: pgt:PGTDC60_0138

6. Isoleucyl-tRNA synthetase (rxn30401_c), EC 6.1.1.5
   L-Isoleucine + tRNA(Ile) + ATP ⇌ L-Isoleucyl-tRNA(Ile) + PPi + AMP + H+  (cytosol)
   Genes: pgn:PGN_0517 or sms:SMDSEM_019

7. Arginyl-tRNA synthetase (rxn30352_c), EC 6.1.1.19
   tRNA(Arg) + ATP + L-Arginine ⇌ L-Arginyl-tRNA + PPi + AMP + H+  (cytosol)
   Genes: pgn:PGN_0365

8. Glycine:tRNA(Gly) ligase (AMP-forming) (rxn35213_c), EC 6.1.1.14
   tRNA(Gly) + ATP + Glycine ⇌ Glycyl-tRNA(Gly) + PPi + AMP + H+  (cytosol)
   Genes: pgn:PGN_0209

9. L-Proline:tRNA(Pro) ligase (AMP-forming) (rxn06445_c), EC 6.1.1.15
   tRNA(Pro) + L-Proline + ATP ⇌ L-Prolyl-tRNA(Pro) + PPi + AMP + 2 H+  (cytosol)
   Genes: pgn:PGN_0987

10. L-Serine:tRNA(Ser) ligase (AMP-forming) (rxn06446_c), EC 6.1.1.11
   tRNA(Ser) + ATP + L-Serine ⇌ L-Seryl-tRNA(Ser) + PPi + AMP + 2 H+  (cytosol)
   Genes: pgn:PGN_1646

11. Histidyl-tRNA synthetase (rxn30394_c), EC 6.1.1.21
   L-Histidine + tRNA(His) + ATP ⇌ L-Histidyl-tRNA(His) + PPi + AMP + H+  (cytosol)
   Genes: pgn:PGN_2060

12. Alanine---Trna Ligase (rxn34556_c), EC 6.1.1.7
   tRNA(Ala) + ATP + L-Alanine ⇌ L-Alanyl-tRNA + PPi + AMP + H+  (cytosol)
   Genes: apal:BN85406910 or pgn:PGN_1381

13. L-Methionine:tRNAMet ligase (AMP-forming) (rxn30165_c), EC 6.1.1.10
   tRNA(Met) + ATP + L-Methionine ⇌ PPi + AMP + H+ + L-Methionyl-tRNA  (cytosol)
   Genes: pgn:PGN_0281

14. L-Leucine:tRNA(Leu) ligase (AMP-forming) (rxn30168_c), EC 6.1.1.4
   tRNA(Leu) + ATP + L-Leucine ⇌ L-Leucyl-tRNA + PPi + AMP + H+  (cytosol)
   Genes: pgn:PGN_0819

15. L-Valine:tRNAVal ligase (AMP-forming) (rxn35534_c), EC 6.1.1.9
   tRNA(Val) + ATP + L-Valine ⇌ L-Valyl-tRNA(Val) + PPi + AMP + H+  (cytosol)
   Genes: pgn:PGN_1229

16. L-Phenylalanine:tRNA(Ala) ligase (AMP-forming) (rxn30163_c), EC 6.1.1.20
   tRNA(Phe) + ATP + L-Phenylalanine ⇌ L-Phenylalanyl-tRNA(Phe) + PPi + AMP + H+  (cytosol)
   Genes: pgn:PGN_2045 or pgi:PG_1771

17. L-Glutamine:tRNA(Gln) ligase (AMP-forming) (rxn06437_c), EC 6.1.1.18
   ATP + L-Glutamine + tRNA(Gln) ⇌ Gln-tRNA(Gln) + PPi + AMP + H+  (cytosol)
   Genes: pgn:PGN_1883

18. Glu-Trna(Gln):L-Glutamine Amido-Ligase(Adp-Forming) (rxn10534_c), EC 6.3.5.7
   H2O + ATP + L-Glutamine + Glu-tRNA(Gln) ⇌ ADP + Phosphate + L-Glutamate + H+ + Gln-tRNA(Gln)  (cytosol)
   Genes: msi:Msm_0335

19. Glutamate-Trna Ligase (Glutamyl-Trna Synthetase) (Glurs), Putative (rxn31244_c), EC 6.1.1.24
   tRNA(Gln) + ATP + L-Glutamate ⇌ Glu-tRNA(Gln) + PPi + AMP  (cytosol)
   Genes: pgn:PGN_0543

20. L-Tryptophan -tRNA(Trp) ligase (AMP-forming) (rxn30443_c), EC 6.1.1.2
   tRNA(Trp) + ATP + L-Tryptophan ⇌ L-Tryptophanyl-tRNA(Trp) + PPi + AMP + H+  (cytosol)
   Genes: pgi:PG_2085

21. L-Threonine:tRNA(Thr) ligase (AMP-forming) (rxn30166_c), EC 6.1.1.3
   tRNA(Thr) + ATP + L-Threonine ⇌ L-Threonyl-tRNA(Thr) + PPi + AMP + 2 H+  (cytosol)
   Genes: pgn:PGN_0962